One subsystem of Oscillatoria-nigro-viridis (paromita98/RECONSTRUCTION-OF-GENOME-SCALE-METABOLIC-MODEL), a genome-scale metabolic model of an organism or community that the file does not name: 6 reactions and 3 genes.

reaction | equation | compartment | EC | gene rule | PMID
Dodecanoyl-[acyl-carrier-protein] hydrolase | H2O + Dodecanoyl-ACP => H+ + ACP + ddca | cytosol | 3.1.2.21 | NC_019729_1_3265960_3268197 or NC_019729_1_4676274_4674046 or NC_019763_1_259536_257080 | -
fatty-acyl-ACP hydrolase | H2O + Decanoyl-ACP => H+ + ACP + Decanoate | cytosol | 3.1.2.14 | - | -
fatty-acyl-ACP hydrolase | H2O + Myristoyl-ACP => H+ + ACP + Myristic acid | cytosol | 3.1.2.14 | - | -
fatty-acyl-ACP hydrolase | H2O + Octanoyl-ACP => H+ + ACP + octanoate | cytosol | 3.1.2.14 | - | -
fatty-acyl-ACP hydrolase | H2O + Octadecanoyl-ACP => H+ + ACP + ocdca | cytosol | 3.1.2.14 | - | -
RXN-9548 | H2O + Stearoyl-[acyl-carrier protein] => H+ + ACP + ocdca | cytosol | 3.1.2.14 | - | -

Subsystem: palmitoleate biosynthesis II (plants and bacteria)